AGORA2 Escherichia coli DEC3D: Transport, periplasmatic (part 2 of 5)
Organism: Escherichia coli DEC3D
1141 reactions.

213. Glucuronate transport in via proton symport N-(4-Hydroxyphenyl)Propanamide Glucuronide (AM5 Glucuronide), periplasmatic
   N-(4-Hydroxyphenyl)Propanamide Glucuronide (AM5 Glucuronide) [periplasm] + H+ [periplasm] → N-(4-Hydroxyphenyl)Propanamide Glucuronide (AM5 Glucuronide) [cytosol] + H+ [cytosol]

214. beta-glucuronidase reaction product export N-(4-Hydroxyphenyl)Propanamide (AM5), periplasmatic
   N-(4-Hydroxyphenyl)Propanamide (AM5) [cytosol] → N-(4-Hydroxyphenyl)Propanamide (AM5) [periplasm]

215. N-(4-Hydroxyphenyl)Propanamide (AM5) diffusion extracellular to periplasm
   N-(4-Hydroxyphenyl)Propanamide (AM5) [extracellular space] ⇌ N-(4-Hydroxyphenyl)Propanamide (AM5) [periplasm]

216. Desmethylnoralfentanil Glucuronide (AM6 Glucuronide) diffusion extracellular to periplasm
   Desmethylnoralfentanil Glucuronide (AM6 Glucuronide) [extracellular space] ⇌ Desmethylnoralfentanil Glucuronide (AM6 Glucuronide) [periplasm]

217. Glucuronate transport in via proton symport Desmethylnoralfentanil Glucuronide (AM6 Glucuronide), periplasmatic
   Desmethylnoralfentanil Glucuronide (AM6 Glucuronide) [periplasm] + H+ [periplasm] → Desmethylnoralfentanil Glucuronide (AM6 Glucuronide) [cytosol] + H+ [cytosol]

218. beta-glucuronidase reaction product export Desmethylnoralfentanil (AM6), periplasmatic
   Desmethylnoralfentanil (AM6) [cytosol] → Desmethylnoralfentanil (AM6) [periplasm]

219. Desmethylnoralfentanil (AM6) diffusion extracellular to periplasm
   Desmethylnoralfentanil (AM6) [extracellular space] ⇌ Desmethylnoralfentanil (AM6) [periplasm]

220. Carboxylamiodarone Glucuronide (M19) diffusion extracellular to periplasm
   Carboxylamiodarone Glucuronide (M19) [extracellular space] ⇌ Carboxylamiodarone Glucuronide (M19) [periplasm]

221. Glucuronate transport in via proton symport Carboxylamiodarone Glucuronide (M19), periplasmatic
   Carboxylamiodarone Glucuronide (M19) [periplasm] + H+ [periplasm] → Carboxylamiodarone Glucuronide (M19) [cytosol] + H+ [cytosol]

222. beta-glucuronidase reaction product export Carboxylamiodarone (M12), periplasmatic
   Carboxylamiodarone (M12) [cytosol] → Carboxylamiodarone (M12) [periplasm]

223. Carboxylamiodarone (M12) diffusion extracellular to periplasm
   Carboxylamiodarone (M12) [extracellular space] ⇌ Carboxylamiodarone (M12) [periplasm]

224. Amiodarone Glucuronide (M16) diffusion extracellular to periplasm
   Amiodarone Glucuronide (M16) [extracellular space] ⇌ Amiodarone Glucuronide (M16) [periplasm]

225. Glucuronate transport in via proton symport Amiodarone Glucuronide (M16), periplasmatic
   Amiodarone Glucuronide (M16) [periplasm] + H+ [periplasm] → Amiodarone Glucuronide (M16) [cytosol] + H+ [cytosol]

226. beta-glucuronidase reaction product export Amiodarone, periplasmatic
   Amiodarone [cytosol] → Amiodarone [periplasm]

227. Amiodarone diffusion extracellular to periplasm
   Amiodarone [extracellular space] ⇌ Amiodarone [periplasm]

228. Amantadine M6 Glucuronide diffusion extracellular to periplasm
   Amantadine M6 Glucuronide [extracellular space] ⇌ Amantadine M6 Glucuronide [periplasm]

229. Glucuronate transport in via proton symport Amantadine M6 Glucuronide, periplasmatic
   Amantadine M6 Glucuronide [periplasm] + H+ [periplasm] → Amantadine M6 Glucuronide [cytosol] + H+ [cytosol]

230. beta-glucuronidase reaction product export Oxidation Product Of M3 M6, periplasmatic
   Oxidation Product Of M3 M6 [cytosol] → Oxidation Product Of M3 M6 [periplasm]

231. Oxidation Product Of M3 M6 diffusion extracellular to periplasm
   Oxidation Product Of M3 M6 [extracellular space] ⇌ Oxidation Product Of M3 M6 [periplasm]

232. 4-Aminobenzoylglycine Glucuronide diffusion extracellular to periplasm
   4-Aminobenzoylglycine Glucuronide [extracellular space] ⇌ 4-Aminobenzoylglycine Glucuronide [periplasm]

233. Glucuronate transport in via proton symport 4-Aminobenzoylglycine Glucuronide, periplasmatic
   4-Aminobenzoylglycine Glucuronide [periplasm] + H+ [periplasm] → 4-Aminobenzoylglycine Glucuronide [cytosol] + H+ [cytosol]

234. beta-glucuronidase reaction product export 4-Aminobenzoylglycine, periplasmatic
   4-Aminobenzoylglycine [cytosol] → 4-Aminobenzoylglycine [periplasm]

235. 4-Aminobenzoylglycine diffusion extracellular to periplasm
   4-Aminobenzoylglycine [extracellular space] ⇌ 4-Aminobenzoylglycine [periplasm]

236. 7-Amino Nitrozepam diffusion extracellular to periplasm
   7-Amino Nitrozepam [extracellular space] ⇌ 7-Amino Nitrozepam [periplasm]

237. L-arabinose diffusion extracellular to periplasm
   L-arabinose [extracellular space] ⇌ L-arabinose [periplasm]

238. L-arabinose transport via ABC system, periplasmatic, EC 3.6.3.17
   L-arabinose [periplasm] + ATP [cytosol] + H2O [cytosol] → ADP [cytosol] + L-arabinose [cytosol] + H+ [cytosol] + phosphate [cytosol]

239. L-arabinose transport via proton symport, periplasmatic
   L-arabinose [periplasm] + H+ [periplasm] ⇌ L-arabinose [cytosol] + H+ [cytosol]

240. Arbutin diffusion extracellular to periplasm
   Arbutin [extracellular space] ⇌ Arbutin [periplasm]

241. arbutin transport via PEP:Pyr PTS, periplasmatic
   Arbutin [periplasm] + Phosphoenolpyruvate [cytosol] → Arbutin 6-phosphate [cytosol] + Pyruvate [cytosol]

242. L-arginine diffusion extracellular to periplasm
   L-arginine [extracellular space] ⇌ L-arginine [periplasm]

243. Y+Lat2 Utilized Transport, periplasmatic
   L-arginine [periplasm] + Ornithine [cytosol] ⇌ L-arginine [cytosol] + Ornithine [periplasm]

244. ornithine transport via ABC system, periplasmatic, EC 3.6.3.21
   ATP [cytosol] + H2O [cytosol] + Ornithine [periplasm] → ADP [cytosol] + H+ [cytosol] + Ornithine [cytosol] + phosphate [cytosol]

245. putrescine/ornithine antiporter, periplasmatic
   Ornithine [cytosol] + Putrescine [periplasm] ⇌ Ornithine [periplasm] + Putrescine [cytosol]

246. Ornithine diffusion extracellular to periplasm
   Ornithine [extracellular space] ⇌ Ornithine [periplasm]

247. putrescine excretion (cytosol to extracellular), periplasmatic
   Putrescine [cytosol] → Putrescine [periplasm]

248. Putrescine-ABC transport, periplasmatic, EC 3.6.3.31
   ATP [cytosol] + H2O [cytosol] + Putrescine [periplasm] → ADP [cytosol] + H+ [cytosol] + phosphate [cytosol] + Putrescine [cytosol]

249. putrescine transport in via proton symport, periplasmatic
   H+ [periplasm] + Putrescine [periplasm] → H+ [cytosol] + Putrescine [cytosol]

250. Putrescine diffusion extracellular to periplasm
   Putrescine [extracellular space] ⇌ Putrescine [periplasm]

251. L-asparagine diffusion extracellular to periplasm
   L-asparagine [extracellular space] ⇌ L-asparagine [periplasm]

252. L-asparagine reversible transport via proton symport, periplasmatic
   L-asparagine [periplasm] + H+ [periplasm] ⇌ L-asparagine [cytosol] + H+ [cytosol]

253. arsenite diffusion extracellular to periplasm
   arsenite [extracellular space] ⇌ arsenite [periplasm]

254. arsenite transport via diffusion, periplasmatic
   arsenite [periplasm] ⇌ arsenite [cytosol]

255. arsenate diffusion extracellular to periplasm
   arsenate [extracellular space] ⇌ arsenate [periplasm]

256. Arsenate transport via permease, periplasmatic
   arsenate [periplasm] ⇌ arsenate [cytosol]

257. L-aspartate diffusion extracellular to periplasm
   L-aspartate [extracellular space] ⇌ L-aspartate [periplasm]

258. L-aspartate transport via ABC system, periplasmatic, EC 3.6.3.21
   L-aspartate [periplasm] + ATP [cytosol] + H2O [cytosol] → ADP [cytosol] + L-aspartate [cytosol] + H+ [cytosol] + phosphate [cytosol]

259. Aspartate transport via proton symport (2 H) irreversible, periplasmatic
   L-aspartate [periplasm] + 2 H+ [periplasm] → L-aspartate [cytosol] + 2 H+ [cytosol]

260. L-asparate transport via proton symport (3 H), periplasmatic
   L-aspartate [periplasm] + 3 H+ [periplasm] → L-aspartate [cytosol] + 3 H+ [cytosol]

261. beta-glucuronidase reaction product export atorvastatin-acid, periplasmatic
   atorvastatin-acid [cytosol] → atorvastatin-acid [periplasm]

262. atorvastatin-acid diffusion extracellular to periplasm
   atorvastatin-acid [extracellular space] ⇌ atorvastatin-acid [periplasm]

263. atorvastatin-acyl-glucuronide / G2 diffusion extracellular to periplasm
   atorvastatin-acyl-glucuronide / G2 [extracellular space] ⇌ atorvastatin-acyl-glucuronide / G2 [periplasm]

264. Glucuronate transport in via proton symport atorvastatin-acyl-glucuronide / G2, periplasmatic
   atorvastatin-acyl-glucuronide / G2 [periplasm] + H+ [periplasm] → atorvastatin-acyl-glucuronide / G2 [cytosol] + H+ [cytosol]

265. atorvastatin-ether-glucuronide -G1 diffusion extracellular to periplasm
   atorvastatin-ether-glucuronide -G1 [extracellular space] ⇌ atorvastatin-ether-glucuronide -G1 [periplasm]

266. Glucuronate transport in via proton symport atorvastatin-ether-glucuronide -G1, periplasmatic
   atorvastatin-ether-glucuronide -G1 [periplasm] + H+ [periplasm] → atorvastatin-ether-glucuronide -G1 [cytosol] + H+ [cytosol]

267. atorvastatin-lactone-ether-glucuronide / G3 diffusion extracellular to periplasm
   atorvastatin-lactone-ether-glucuronide / G3 [extracellular space] ⇌ atorvastatin-lactone-ether-glucuronide / G3 [periplasm]

268. Glucuronate transport in via proton symport atorvastatin-lactone-ether-glucuronide / G3, periplasmatic
   atorvastatin-lactone-ether-glucuronide / G3 [periplasm] + H+ [periplasm] → atorvastatin-lactone-ether-glucuronide / G3 [cytosol] + H+ [cytosol]

269. beta-glucuronidase reaction product export atorvastatin-lactone, periplasmatic
   atorvastatin-lactone [cytosol] → atorvastatin-lactone [periplasm]

270. atorvastatin-lactone diffusion extracellular to periplasm
   atorvastatin-lactone [extracellular space] ⇌ atorvastatin-lactone [periplasm]

271. Bis-(P-Hydroxy-Phenyl)-Pyridyl-2-Methane Glucuronide diffusion extracellular to periplasm
   Bis-(P-Hydroxy-Phenyl)-Pyridyl-2-Methane Glucuronide [extracellular space] ⇌ Bis-(P-Hydroxy-Phenyl)-Pyridyl-2-Methane Glucuronide [periplasm]

272. Glucuronate transport in via proton symport Bis-(P-Hydroxy-Phenyl)-Pyridyl-2-Methane Glucuronide, periplasmatic
   Bis-(P-Hydroxy-Phenyl)-Pyridyl-2-Methane Glucuronide [periplasm] + H+ [periplasm] → Bis-(P-Hydroxy-Phenyl)-Pyridyl-2-Methane Glucuronide [cytosol] + H+ [cytosol]

273. beta-glucuronidase reaction product export (Bis-(P-Hydroxyphenyl)-Pyridyl-2-Methane, periplasmatic
   (Bis-(P-Hydroxyphenyl)-Pyridyl-2-Methane [cytosol] → (Bis-(P-Hydroxyphenyl)-Pyridyl-2-Methane [periplasm]

274. (Bis-(P-Hydroxyphenyl)-Pyridyl-2-Methane diffusion extracellular to periplasm
   (Bis-(P-Hydroxyphenyl)-Pyridyl-2-Methane [extracellular space] ⇌ (Bis-(P-Hydroxyphenyl)-Pyridyl-2-Methane [periplasm]

275. beta-glucuronidase reaction product export BILR 355, periplasmatic
   BILR 355 [cytosol] → BILR 355 [periplasm]

276. BILR 355 diffusion extracellular to periplasm
   BILR 355 [extracellular space] ⇌ BILR 355 [periplasm]

277. BILR M10 diffusion extracellular to periplasm
   BILR M10 [extracellular space] ⇌ BILR M10 [periplasm]

278. Glucuronate transport in via proton symport BILR M10, periplasmatic
   BILR M10 [periplasm] + H+ [periplasm] → BILR M10 [cytosol] + H+ [cytosol]

279. BILR M12 diffusion extracellular to periplasm
   BILR M12 [extracellular space] ⇌ BILR M12 [periplasm]

280. Glucuronate transport in via proton symport BILR M12, periplasmatic
   BILR M12 [periplasm] + H+ [periplasm] → BILR M12 [cytosol] + H+ [cytosol]

281. beta-glucuronidase reaction product export BILR M14, periplasmatic
   BILR M14 [cytosol] → BILR M14 [periplasm]

282. BILR M14 diffusion extracellular to periplasm
   BILR M14 [extracellular space] ⇌ BILR M14 [periplasm]

283. BILR M15 diffusion extracellular to periplasm
   BILR M15 [extracellular space] ⇌ BILR M15 [periplasm]

284. Glucuronate transport in via proton symport BILR M15, periplasmatic
   BILR M15 [periplasm] + H+ [periplasm] → BILR M15 [cytosol] + H+ [cytosol]

285. BILR M16 diffusion extracellular to periplasm
   BILR M16 [extracellular space] ⇌ BILR M16 [periplasm]

286. Glucuronate transport in via proton symport BILR M16, periplasmatic
   BILR M16 [periplasm] + H+ [periplasm] → BILR M16 [cytosol] + H+ [cytosol]

287. beta-glucuronidase reaction product export BILR M7, periplasmatic
   BILR M7 [cytosol] → BILR M7 [periplasm]

288. BILR M7 diffusion extracellular to periplasm
   BILR M7 [extracellular space] ⇌ BILR M7 [periplasm]

289. Bosentan Glucuronide diffusion extracellular to periplasm
   Bosentan Glucuronide [extracellular space] ⇌ Bosentan Glucuronide [periplasm]

290. Glucuronate transport in via proton symport Bosentan Glucuronide, periplasmatic
   Bosentan Glucuronide [periplasm] + H+ [periplasm] → Bosentan Glucuronide [cytosol] + H+ [cytosol]

291. beta-glucuronidase reaction product export Bosentan, periplasmatic
   Bosentan [cytosol] → Bosentan [periplasm]

292. Bosentan diffusion extracellular to periplasm
   Bosentan [extracellular space] ⇌ Bosentan [periplasm]

293. Biotin diffusion extracellular to periplasm
   Biotin [extracellular space] ⇌ Biotin [periplasm]

294. Biotin uptake via permease (reversible), periplasmatic
   Biotin [periplasm] ⇌ Biotin [cytosol]

295. butanesulfonate diffusion extracellular to periplasm
   butanesulfonate [extracellular space] ⇌ butanesulfonate [periplasm]

296. butanesulfonate transport via ABC system, periplasmatic
   ATP [cytosol] + butanesulfonate [periplasm] + H2O [cytosol] → ADP [cytosol] + butanesulfonate [cytosol] + H+ [cytosol] + phosphate [cytosol]

297. Benzamide transport via proton symport, periplasm
   Benzamide [periplasm] + H+ [periplasm] ⇌ Benzamide [cytosol] + H+ [cytosol]

298. Benzoic Acid Glucuronide diffusion extracellular to periplasm
   Benzoic Acid Glucuronide [extracellular space] ⇌ Benzoic Acid Glucuronide [periplasm]

299. Glucuronate transport in via proton symport Benzoic Acid Glucuronide, periplasmatic
   Benzoic Acid Glucuronide [periplasm] + H+ [periplasm] → Benzoic Acid Glucuronide [cytosol] + H+ [cytosol]

300. beta-glucuronidase reaction product export Benzoate, periplasmatic
   benzoate [cytosol] → benzoate [periplasm]

301. benzoate diffusion extracellular to periplasm
   benzoate [extracellular space] ⇌ benzoate [periplasm]

302. chenodeoxycholate diffusion extracellular to periplasm
   chenodeoxycholate [extracellular space] ⇌ chenodeoxycholate [periplasm]

303. Bile acid transport, chenodeoxycholate, periplasmatic
   chenodeoxycholate [periplasm] + H+ [periplasm] ⇌ chenodeoxycholate [cytosol] + H+ [cytosol]

304. calcium(2+) diffusion extracellular to periplasm, EC 3.6.3.8
   calcium(2+) [extracellular space] ⇌ calcium(2+) [periplasm]

305. Calcium transport via proton antiport, irreversible, periplasmatic
   calcium(2+) [periplasm] + H+ [cytosol] → calcium(2+) [cytosol] + H+ [periplasm]

306. S-carboxy ibuprofen glucuronide diffusion extracellular to periplasm
   S-carboxy ibuprofen glucuronide [extracellular space] ⇌ S-carboxy ibuprofen glucuronide [periplasm]

307. Glucuronate transport in via proton symport (in),S-carboxy ibuprofen glucuronide, periplasmatic
   S-carboxy ibuprofen glucuronide [periplasm] + H+ [periplasm] → S-carboxy ibuprofen glucuronide [cytosol] + H+ [cytosol]

308. beta-glucuronidase reaction product export,S-carboxy ibuprofen, periplasmatic
   S-carboxy ibuprofen [cytosol] → S-carboxy ibuprofen [periplasm]

309. S-carboxy ibuprofen diffusion extracellular to periplasm
   S-carboxy ibuprofen [extracellular space] ⇌ S-carboxy ibuprofen [periplasm]

310. Cob(I)alamin diffusion extracellular to periplasm
   Cob(I)alamin [extracellular space] ⇌ Cob(I)alamin [periplasm]

311. Cob(1)alamin transport via ABC system, periplasmatic, EC 3.6.3.33
   ATP [cytosol] + Cob(I)alamin [periplasm] + H2O [cytosol] → ADP [cytosol] + Cob(I)alamin [cytosol] + H+ [cytosol] + phosphate [cytosol]

312. Cobalamin secretion, periplasmatic
   Cob(I)alamin [cytosol] → Cob(I)alamin [periplasm]

313. Cob(II)alamin diffusion extracellular to periplasm
   Cob(II)alamin [extracellular space] ⇌ Cob(II)alamin [periplasm]

314. Cob(II)alamin transport via ABC system, periplasmatic
   ATP [cytosol] + Cob(II)alamin [periplasm] + H2O [cytosol] → ADP [cytosol] + Cob(II)alamin [cytosol] + H+ [cytosol] + phosphate [cytosol]

315. Carbamazepine Glucuronide diffusion extracellular to periplasm
   Carbamazepine Glucuronide [extracellular space] ⇌ Carbamazepine Glucuronide [periplasm]

316. Glucuronate transport in via proton symport Carbamazepine Glucuronide, periplasmatic
   Carbamazepine Glucuronide [periplasm] + H+ [periplasm] → Carbamazepine Glucuronide [cytosol] + H+ [cytosol]

317. beta-glucuronidase reaction product export Carbamazepine, periplasmatic
   Carbamazepine [cytosol] → Carbamazepine [periplasm]

318. Carbamazepine diffusion extracellular to periplasm
   Carbamazepine [extracellular space] ⇌ Carbamazepine [periplasm]

319. cadmium transport out via ABC system, periplasmatic
   ATP [cytosol] + Cadmium [cytosol] + H2O [cytosol] → ADP [cytosol] + Cadmium [periplasm] + H+ [cytosol] + phosphate [cytosol]

320. Cadmium diffusion extracellular to periplasm
   Cadmium [extracellular space] ⇌ Cadmium [periplasm]

321. CD6168 Glucuronide diffusion extracellular to periplasm
   CD6168 Glucuronide [extracellular space] ⇌ CD6168 Glucuronide [periplasm]

322. Glucuronate transport in via proton symport CD6168 Glucuronide, periplasmatic
   CD6168 Glucuronide [periplasm] + H+ [periplasm] → CD6168 Glucuronide [cytosol] + H+ [cytosol]

323. beta-glucuronidase reaction product export CD6168, periplasmatic
   CD6168 [cytosol] → CD6168 [periplasm]

324. CD6168 diffusion extracellular to periplasm
   CD6168 [extracellular space] ⇌ CD6168 [periplasm]

325. L-cysteinylglycine diffusion extracellular to periplasm
   L-cysteinylglycine [extracellular space] ⇌ L-cysteinylglycine [periplasm]

326. L-cysteinylglycine transport via ABC system, periplasmatic
   ATP [cytosol] + L-cysteinylglycine [periplasm] + H2O [cytosol] → ADP [cytosol] + L-cysteinylglycine [cytosol] + H+ [cytosol] + phosphate [cytosol]

327. Chloramphenicol 3-Glucuronide diffusion extracellular to periplasm
   Chloramphenicol 3-Glucuronide [extracellular space] ⇌ Chloramphenicol 3-Glucuronide [periplasm]

328. Glucuronate transport in via proton symport Chloramphenicol 3-Glucuronide, periplasmatic
   Chloramphenicol 3-Glucuronide [periplasm] + H+ [periplasm] → Chloramphenicol 3-Glucuronide [cytosol] + H+ [cytosol]

329. beta-glucuronidase reaction product export Chloramphenicol, periplasmatic
   Chloramphenicol [cytosol] → Chloramphenicol [periplasm]

330. Chloramphenicol diffusion extracellular to periplasm
   Chloramphenicol [extracellular space] ⇌ Chloramphenicol [periplasm]

331. Cholate diffusion extracellular to periplasm
   Cholate [extracellular space] ⇌ Cholate [periplasm]

332. Bile acid transport, cholate, periplasmatic
   Cholate [periplasm] + H+ [periplasm] ⇌ Cholate [cytosol] + H+ [cytosol]

333. Choline diffusion extracellular to periplasm
   Choline [extracellular space] ⇌ Choline [periplasm]

334. choline transport via proton symport, reversible, periplasmatic
   Choline [periplasm] + H+ [periplasm] ⇌ Choline [cytosol] + H+ [cytosol]

335. Citrate diffusion extracellular to periplasm
   Citrate [extracellular space] ⇌ Citrate [periplasm]

336. Citrate transport via succinate antiport, periplasmatic
   Citrate [periplasm] + Succinate [cytosol] ⇌ Citrate [cytosol] + Succinate [periplasm]

337. succinate transport via proton symport (2 H), periplasmatic
   2 H+ [periplasm] + Succinate [periplasm] → 2 H+ [cytosol] + Succinate [cytosol]

338. Succinate transport via diffusion, periplasmatic
   Succinate [cytosol] ⇌ Succinate [periplasm]

339. Succintate transport via proton symport (3 H), periplasmatic
   3 H+ [periplasm] + Succinate [periplasm] → 3 H+ [cytosol] + Succinate [cytosol]

340. Succinate diffusion extracellular to periplasm
   Succinate [extracellular space] ⇌ Succinate [periplasm]

341. Carboxycelecoxib Glucuronide diffusion extracellular to periplasm
   Carboxycelecoxib Glucuronide [extracellular space] ⇌ Carboxycelecoxib Glucuronide [periplasm]

342. Glucuronate transport in via proton symport Carboxycelecoxib Glucuronide, periplasmatic
   Carboxycelecoxib Glucuronide [periplasm] + H+ [periplasm] → Carboxycelecoxib Glucuronide [cytosol] + H+ [cytosol]

343. beta-glucuronidase reaction product export Carboxycelecoxib, periplasmatic
   Carboxycelecoxib [cytosol] → Carboxycelecoxib [periplasm]

344. Carboxycelecoxib diffusion extracellular to periplasm
   Carboxycelecoxib [extracellular space] ⇌ Carboxycelecoxib [periplasm]

345. Celecoxib Glucuronide diffusion extracellular to periplasm
   Celecoxib Glucuronide [extracellular space] ⇌ Celecoxib Glucuronide [periplasm]

346. Glucuronate transport in via proton symport Celecoxib Glucuronide, periplasmatic
   Celecoxib Glucuronide [periplasm] + H+ [periplasm] → Celecoxib Glucuronide [cytosol] + H+ [cytosol]

347. beta-glucuronidase reaction product export Celecoxib, periplasmatic
   Celecoxib [cytosol] → Celecoxib [periplasm]

348. Celecoxib diffusion extracellular to periplasm
   Celecoxib [extracellular space] ⇌ Celecoxib [periplasm]

349. beta-glucuronidase reaction product export Clopidogrel Carboxylic Acid, periplasmatic
   Clopidogrel Carboxylic Acid [cytosol] → Clopidogrel Carboxylic Acid [periplasm]

350. Clopidogrel Carboxylic Acid diffusion extracellular to periplasm
   Clopidogrel Carboxylic Acid [extracellular space] ⇌ Clopidogrel Carboxylic Acid [periplasm]

351. Clopidogrel Acyl-Beta-D-Glucuronide diffusion extracellular to periplasm
   Clopidogrel Acyl-Beta-D-Glucuronide [extracellular space] ⇌ Clopidogrel Acyl-Beta-D-Glucuronide [periplasm]

352. Glucuronate transport in via proton symport Clopidogrel Acyl-Beta-D-Glucuronide, periplasmatic
   Clopidogrel Acyl-Beta-D-Glucuronide [periplasm] + H+ [periplasm] → Clopidogrel Acyl-Beta-D-Glucuronide [cytosol] + H+ [cytosol]

353. Chloride diffusion extracellular to periplasm
   Chloride [extracellular space] ⇌ Chloride [periplasm]

354. Major Facilitator(MFS) TCDB:2.A.1.14.6, periplasmatic
   Chloride [periplasm] ⇌ Chloride [cytosol]

355. carbon dioxide diffusion extracellular to periplasm
   CO2 [extracellular space] ⇌ CO2 [periplasm]

356. CO2 Transporter via Diffusion, periplasmatic
   CO2 [periplasm] ⇌ CO2 [cytosol]

357. Co2+ diffusion extracellular to periplasm
   Co2+ [extracellular space] ⇌ Co2+ [periplasm]

358. cobalt transport in/out via permease (no H+), periplasmatic
   Co2+ [cytosol] ⇌ Co2+ [periplasm]

359. L-Carnitine diffusion extracellular to periplasm
   L-Carnitine [extracellular space] ⇌ L-Carnitine [periplasm]

360. Carnitine/butyrobetaine antiporter, periplasmatic
   L-Carnitine [periplasm] + gamma-butyrobetaine [cytosol] ⇌ L-Carnitine [cytosol] + gamma-butyrobetaine [periplasm]

361. gamma-butyrobetaine diffusion extracellular to periplasm
   gamma-butyrobetaine [extracellular space] ⇌ gamma-butyrobetaine [periplasm]

362. beta-glucuronidase reaction product export cerivastatin-M1, periplasmatic
   cerivastatin-M1 [cytosol] → cerivastatin-M1 [periplasm]

363. cerivastatin-M1 diffusion extracellular to periplasm
   cerivastatin-M1 [extracellular space] ⇌ cerivastatin-M1 [periplasm]

364. beta-glucuronidase reaction product export cerivastatin-M23, periplasmatic
   cerivastatin-M23 [cytosol] → cerivastatin-M23 [periplasm]

365. cerivastatin-M23 diffusion extracellular to periplasm
   cerivastatin-M23 [extracellular space] ⇌ cerivastatin-M23 [periplasm]

366. cytosine diffusion extracellular to periplasm
   cytosine [extracellular space] ⇌ cytosine [periplasm]

367. cytosine transport in via proton symport, periplasmatic
   cytosine [periplasm] + H+ [periplasm] → cytosine [cytosol] + H+ [cytosol]

368. crotonobetaine diffusion extracellular to periplasm
   crotonobetaine [extracellular space] ⇌ crotonobetaine [periplasm]

369. Crotonobetaine transport, periplasmatic
   crotonobetaine [cytosol] → crotonobetaine [periplasm]

370. Cu2+ diffusion extracellular to periplasm
   Cu2+ [extracellular space] ⇌ Cu2+ [periplasm]

371. Copper transport via ABC system, periplasmatic
   ATP [cytosol] + Cu2+ [periplasm] + H2O [cytosol] → ADP [cytosol] + Cu2+ [cytosol] + H+ [cytosol] + phosphate [cytosol]

372. Copper export via ATPase, periplasmatic
   ATP [cytosol] + Cu2+ [cytosol] + H2O [cytosol] → ADP [cytosol] + Cu2+ [periplasm] + H+ [cytosol] + phosphate [cytosol]

373. cerivastatin-M1-glucuronide diffusion extracellular to periplasm
   cerivastatin-M1-glucuronide [extracellular space] ⇌ cerivastatin-M1-glucuronide [periplasm]

374. Glucuronate transport in via proton symport cerivastatin-M1-glucuronide, periplasmatic
   cerivastatin-M1-glucuronide [periplasm] + H+ [periplasm] → cerivastatin-M1-glucuronide [cytosol] + H+ [cytosol]

375. cerivastatin-M23-glucuronide diffusion extracellular to periplasm
   cerivastatin-M23-glucuronide [extracellular space] ⇌ cerivastatin-M23-glucuronide [periplasm]

376. Glucuronate transport in via proton symport cerivastatin-M23-glucuronide, periplasmatic
   cerivastatin-M23-glucuronide [periplasm] + H+ [periplasm] → cerivastatin-M23-glucuronide [cytosol] + H+ [cytosol]

377. Cyanate diffusion extracellular to periplasm
   Cyanate [extracellular space] ⇌ Cyanate [periplasm]

378. Cyanate transport via proton symport, periplasmatic
   Cyanate [periplasm] + H+ [periplasm] → Cyanate [cytosol] + H+ [cytosol]

379. Cytidine diffusion extracellular to periplasm
   Cytidine [extracellular space] ⇌ Cytidine [periplasm]

380. cytidine transport in via proton symport, periplasmatic
   Cytidine [periplasm] + H+ [periplasm] → Cytidine [cytosol] + H+ [cytosol]

381. Cytidine Transport in via Sodium Symport, periplasmatic
   Cytidine [periplasm] + Sodium [periplasm] → Cytidine [cytosol] + Sodium [cytosol]

382. Clonazepam diffusion extracellular to periplasm
   Clonazepam [extracellular space] ⇌ Clonazepam [periplasm]

383. Deaminated Amiodarone Glucuronide (M14) diffusion extracellular to periplasm
   Deaminated Amiodarone Glucuronide (M14) [extracellular space] ⇌ Deaminated Amiodarone Glucuronide (M14) [periplasm]

384. Glucuronate transport in via proton symport Deaminated Amiodarone Glucuronide (M14), periplasmatic
   Deaminated Amiodarone Glucuronide (M14) [periplasm] + H+ [periplasm] → Deaminated Amiodarone Glucuronide (M14) [cytosol] + H+ [cytosol]

385. beta-glucuronidase reaction product export Deaminated Amiodarone (M5), periplasmatic
   Deaminated Amiodarone (M5) [cytosol] → Deaminated Amiodarone (M5) [periplasm]

386. Deaminated Amiodarone (M5) diffusion extracellular to periplasm
   Deaminated Amiodarone (M5) [extracellular space] ⇌ Deaminated Amiodarone (M5) [periplasm]

387. 2-deoxyadenosine diffusion extracellular to periplasm
   2-deoxyadenosine [extracellular space] ⇌ 2-deoxyadenosine [periplasm]

388. deoxyadenosine transport in via proton symport reversible, periplasmatic
   2-deoxyadenosine [periplasm] + H+ [periplasm] ⇌ 2-deoxyadenosine [cytosol] + H+ [cytosol]

389. Diclofenac Acyl Glucuronide diffusion extracellular to periplasm
   Diclofenac Acyl Glucuronide [extracellular space] ⇌ Diclofenac Acyl Glucuronide [periplasm]

390. Glucuronate transport in via proton symport Diclofenac Acyl Glucuronide, periplasmatic
   Diclofenac Acyl Glucuronide [periplasm] + H+ [periplasm] → Diclofenac Acyl Glucuronide [cytosol] + H+ [cytosol]

391. beta-glucuronidase reaction product export Diclofenac, periplasmatic
   Diclofenac [cytosol] → Diclofenac [periplasm]

392. Diclofenac diffusion extracellular to periplasm
   Diclofenac [extracellular space] ⇌ Diclofenac [periplasm]

393. deoxycholic acid diffusion extracellular to periplasm
   deoxycholic acid [extracellular space] ⇌ deoxycholic acid [periplasm]

394. Deoxycytidine diffusion extracellular to periplasm
   Deoxycytidine [extracellular space] ⇌ Deoxycytidine [periplasm]

395. deoxycytidine transport in via proton symport reversible, periplasmatic
   Deoxycytidine [periplasm] + H+ [periplasm] ⇌ Deoxycytidine [cytosol] + H+ [cytosol]

396. Di-N-Desethylamiodarone Glucuronide Conjugate (DDEA_Glc)  diffusion extracellular to periplasm
   Di-N-Desethylamiodarone Glucuronide Conjugate (DDEA_Glc) [extracellular space] ⇌ Di-N-Desethylamiodarone Glucuronide Conjugate (DDEA_Glc) [periplasm]

397. Glucuronate transport in via proton symport Di-N-Desethylamiodarone Glucuronide Conjugate (DDEA_Glc), periplasmatic
   Di-N-Desethylamiodarone Glucuronide Conjugate (DDEA_Glc) [periplasm] + H+ [periplasm] → Di-N-Desethylamiodarone Glucuronide Conjugate (DDEA_Glc) [cytosol] + H+ [cytosol]

398. beta-glucuronidase reaction product export Di-N-Desethylamiodarone (DDEA), periplasmatic
   Di-N-Desethylamiodarone (DDEA) [cytosol] → Di-N-Desethylamiodarone (DDEA) [periplasm]

399. Di-N-Desethylamiodarone (DDEA)  diffusion extracellular to periplasm
   Di-N-Desethylamiodarone (DDEA) [extracellular space] ⇌ Di-N-Desethylamiodarone (DDEA) [periplasm]

400. Desmethylastemozole Glucuronide diffusion extracellular to periplasm
   Desmethylastemozole Glucuronide [extracellular space] ⇌ Desmethylastemozole Glucuronide [periplasm]

401. Glucuronate transport in via proton symport Desmethylastemozole Glucuronide, periplasmatic
   Desmethylastemozole Glucuronide [periplasm] + H+ [periplasm] → Desmethylastemozole Glucuronide [cytosol] + H+ [cytosol]

402. beta-glucuronidase reaction product export Desmethylastemizole, periplasmatic
   Desmethylastemizole [cytosol] → Desmethylastemizole [periplasm]

403. Desmethylastemizole diffusion extracellular to periplasm
   Desmethylastemizole [extracellular space] ⇌ Desmethylastemizole [periplasm]

404. Gemcitabine diffusion extracellular to periplasm
   Gemcitabine [extracellular space] ⇌ Gemcitabine [periplasm]

405. Cytidine Deaminase (Gemcitabine), periplasmatic
   Gemcitabine + H2O + H+ → 2,2-Difluorodeoxyuridine + Ammonium  (periplasm)

406. 2,2-Difluorodeoxyuridine diffusion extracellular to periplasm
   2,2-Difluorodeoxyuridine [extracellular space] ⇌ 2,2-Difluorodeoxyuridine [periplasm]

407. glycochenodeoxycholate diffusion extracellular to periplasm
   glycochenodeoxycholate [extracellular space] ⇌ glycochenodeoxycholate [periplasm]

408. Deoxyguanosine diffusion extracellular to periplasm
   Deoxyguanosine [extracellular space] ⇌ Deoxyguanosine [periplasm]

409. deoxyguanosine transport in via proton symport, periplasmatic
   Deoxyguanosine [periplasm] + H+ [periplasm] → Deoxyguanosine [cytosol] + H+ [cytosol]

410. 2,3-dihydroxicinnamic acid diffusion extracellular to periplasm
   2,3-dihydroxicinnamic acid [extracellular space] ⇌ 2,3-dihydroxicinnamic acid [periplasm]

411. 2,3-dihydroxicinnamic acid transport in via proton symport reversible, periplasmatic
   2,3-dihydroxicinnamic acid [periplasm] + H+ [periplasm] ⇌ 2,3-dihydroxicinnamic acid [cytosol] + H+ [cytosol]

412. 3-(2,3-Dihydroxyphenyl)propanoate diffusion extracellular to periplasm
   3-(2,3-Dihydroxyphenyl)propanoate [extracellular space] ⇌ 3-(2,3-Dihydroxyphenyl)propanoate [periplasm]

413. 3-(2,3-Dihydroxyphenyl)propanoate transport in via proton symport reversible, periplasmatic
   3-(2,3-Dihydroxyphenyl)propanoate [periplasm] + H+ [periplasm] ⇌ 3-(2,3-Dihydroxyphenyl)propanoate [cytosol] + H+ [cytosol]

414. Digoxin 16-Glucuronide diffusion extracellular to periplasm
   Digoxin 16-Glucuronide [extracellular space] ⇌ Digoxin 16-Glucuronide [periplasm]

415. Glucuronate transport in via proton symport Digoxin 16-Glucuronide, periplasmatic
   Digoxin 16-Glucuronide [periplasm] + H+ [periplasm] → Digoxin 16-Glucuronide [cytosol] + H+ [cytosol]

416. beta-glucuronidase reaction product export Digoxin, periplasmatic
   Digoxin [cytosol] → Digoxin [periplasm]

417. Digoxin diffusion extracellular to periplasm
   Digoxin [extracellular space] ⇌ Digoxin [periplasm]

418. Deoxyinosine diffusion extracellular to periplasm
   Deoxyinosine [extracellular space] ⇌ Deoxyinosine [periplasm]

419. deoxyinosine transport in via proton symport, periplasmatic
   Deoxyinosine [periplasm] + H+ [periplasm] → Deoxyinosine [cytosol] + H+ [cytosol]

420. Deleobuvir Glucuronide diffusion extracellular to periplasm
   Deleobuvir Glucuronide [extracellular space] ⇌ Deleobuvir Glucuronide [periplasm]

421. Glucuronate transport in via proton symport Deleobuvir Glucuronide, periplasmatic
   Deleobuvir Glucuronide [periplasm] + H+ [periplasm] → Deleobuvir Glucuronide [cytosol] + H+ [cytosol]

422. beta-glucuronidase reaction product export Deleobuvir, periplasmatic
   Deleobuvir [cytosol] → Deleobuvir [periplasm]

423. Deleobuvir diffusion extracellular to periplasm
   Deleobuvir [extracellular space] ⇌ Deleobuvir [periplasm]

424. Dimethylamine diffusion extracellular to periplasm
   Dimethylamine [extracellular space] ⇌ Dimethylamine [periplasm]

425. Dimethylamine transport via proton symport, reversible, periplasmatic
   Dimethylamine [periplasm] + H+ [periplasm] ⇌ Dimethylamine [cytosol] + H+ [cytosol]

426. Dimethyl sulfoxide diffusion extracellular to periplasm
   Dimethyl sulfoxide [extracellular space] ⇌ Dimethyl sulfoxide [periplasm]

427. Dimethyl sulfide diffusion extracellular to periplasm
   Dimethyl sulfide [extracellular space] ⇌ Dimethyl sulfide [periplasm]

428. beta-glucuronidase reaction product export 5-O-Desmethyl Donepezil, periplasmatic
   5-O-Desmethyl Donepezil [cytosol] → 5-O-Desmethyl Donepezil [periplasm]

429. 5-O-Desmethyl Donepezil diffusion extracellular to periplasm
   5-O-Desmethyl Donepezil [extracellular space] ⇌ 5-O-Desmethyl Donepezil [periplasm]

430. beta-glucuronidase reaction product export 6-O-Desmethyldonepezil, periplasmatic
   6-O-Desmethyldonepezil [cytosol] → 6-O-Desmethyldonepezil [periplasm]

431. 6-O-Desmethyldonepezil diffusion extracellular to periplasm
   6-O-Desmethyldonepezil [extracellular space] ⇌ 6-O-Desmethyldonepezil [periplasm]

432. Donepezil Metabolite M11 diffusion extracellular to periplasm
   Donepezil Metabolite M11 [extracellular space] ⇌ Donepezil Metabolite M11 [periplasm]

433. Glucuronate transport in via proton symport Donepezil Metabolite M11, periplasmatic
   Donepezil Metabolite M11 [periplasm] + H+ [periplasm] → Donepezil Metabolite M11 [cytosol] + H+ [cytosol]

434. Donepezil Metabolite M12 diffusion extracellular to periplasm
   Donepezil Metabolite M12 [extracellular space] ⇌ Donepezil Metabolite M12 [periplasm]

435. Glucuronate transport in via proton symport Donepezil Metabolite M12, periplasmatic
   Donepezil Metabolite M12 [periplasm] + H+ [periplasm] → Donepezil Metabolite M12 [cytosol] + H+ [cytosol]

436. Donepezil Metabolite M13 diffusion extracellular to periplasm
   Donepezil Metabolite M13 [extracellular space] ⇌ Donepezil Metabolite M13 [periplasm]

437. Glucuronate transport in via proton symport Donepezil Metabolite M13, periplasmatic
   Donepezil Metabolite M13 [periplasm] + H+ [periplasm] → Donepezil Metabolite M13 [cytosol] + H+ [cytosol]

438. Donepezil Metabolite M14 diffusion extracellular to periplasm
   Donepezil Metabolite M14 [extracellular space] ⇌ Donepezil Metabolite M14 [periplasm]

439. Glucuronate transport in via proton symport Donepezil Metabolite M14, periplasmatic
   Donepezil Metabolite M14 [periplasm] + H+ [periplasm] → Donepezil Metabolite M14 [cytosol] + H+ [cytosol]

440. beta-glucuronidase reaction product export Donepezil Metabolite M9, periplasmatic
   Donepezil Metabolite M9 [cytosol] → Donepezil Metabolite M9 [periplasm]

441. Donepezil Metabolite M9 diffusion extracellular to periplasm
   Donepezil Metabolite M9 [extracellular space] ⇌ Donepezil Metabolite M9 [periplasm]

442. Etravarine Dihydroxylated Glucuronide diffusion extracellular to periplasm
   Etravarine Dihydroxylated Glucuronide [extracellular space] ⇌ Etravarine Dihydroxylated Glucuronide [periplasm]

443. Glucuronate transport in via proton symport Etravarine Dihydroxylated Glucuronide, periplasmatic
   Etravarine Dihydroxylated Glucuronide [periplasm] + H+ [periplasm] → Etravarine Dihydroxylated Glucuronide [cytosol] + H+ [cytosol]

444. beta-glucuronidase reaction product export Etravarine Dihydroxylated (M4  M5  M6), periplasmatic
   Etravarine Dihydroxylated (M4, M5, M6) [cytosol] → Etravarine Dihydroxylated (M4, M5, M6) [periplasm]

445. Etravarine Dihydroxylated (M4, M5, M6) diffusion extracellular to periplasm
   Etravarine Dihydroxylated (M4, M5, M6) [extracellular space] ⇌ Etravarine Dihydroxylated (M4, M5, M6) [periplasm]

446. Dihydroxyvoriconazole Glucuronide diffusion extracellular to periplasm
   Dihydroxyvoriconazole Glucuronide [extracellular space] ⇌ Dihydroxyvoriconazole Glucuronide [periplasm]

447. Glucuronate transport in via proton symport Dihydroxyvoriconazole Glucuronide, periplasmatic
   Dihydroxyvoriconazole Glucuronide [periplasm] + H+ [periplasm] → Dihydroxyvoriconazole Glucuronide [cytosol] + H+ [cytosol]

448. beta-glucuronidase reaction product export Dihydroxyvoriconazole, periplasmatic
   Dihydroxyvoriconazole [cytosol] → Dihydroxyvoriconazole [periplasm]